# Cardiolipin Biosynthesis CL(18:0/14:0/16:0/22:6(4Z,7Z,10Z,13Z,16Z,19Z)) (SMP0211853)

Organism: Homo sapiens
Category: Metabolite Pathway / Metabolic

## Reactions among these elements
1. Dihydroxyacetone phosphate + NADH => Glycerol 3-phosphate + NAD; catalysed by Glycerol-3-phosphate dehydrogenase [NAD(+)], cytoplasmic (GPD1)

## Proteins
Glycerol-3-phosphate dehydrogenase [NAD(+)], cytoplasmic (GPD1, P21695); 1-Acyl-sn-glycerol-3-phosphate acyltransferase epsilon (AGPAT5, Q9NUQ2); Phosphatidate cytidylyltransferase 2 (CDS2, O95674); CDP-diacylglycerol--glycerol-3-phosphate 3-phosphatidyltransferase, mitochondrial (PGS1, Q32NB8); Phosphatidylglycerophosphatase and protein-tyrosine phosphatase 1 (PTPMT1, Q8WUK0); Cardiolipin synthase (CRLS1, Q9UJA2); Glycerol-3-phosphate acyltransferase

## Genes in the diagram
GPAM

## Metabolites
CDP-DG(16:0/22:6(4Z,7Z,10Z,13Z,16Z,19Z)); CDP-DG(18:0/14:0); Coenzyme A; Cytidine monophosphate; Cytidine triphosphate; Dihydroxyacetone phosphate; Glycerol 3-phosphate; Heptadecanoyl-CoA; Hydrogen Ion; LysoPA(18:0/0:0); NAD; NADH; PA(18:0/14:0); PG(16:0/16:0); PGP(18:0/14:0); Phosphate; Pyrophosphate; Tetradecanoyl-CoA ; Water

## Summary
Cardiolipin (CL) is an important component of the inner mitochondrial membrane where it constitutes about 20% of the total lipid composition. It is essential for the optimal function of numerous enzymes that are involved in mitochondrial energy metabolism (Wikipedia). Cardiolipin biosynthesis occurs mainly in the mitochondria, but there also exists an alternative synthesis route for CDP-diacylglycerol that takes place in the endoplasmic reticulum. This second route may supplement this pathway. All membrane-localized enzymes are coloured dark green in the image. First, dihydroxyacetone phosphate (or glycerone phosphate) from glycolysis is used by the cytosolic enzyme glycerol-3-phosphate dehydrogenase [NAD(+)] to synthesize sn-glycerol 3-phosphate. Second, the mitochondrial outer membrane enzyme glycerol-3-phosphate acyltransferase esterifies an acyl-group to the sn-1 position of sn-glycerol 3-phosphate to form 1-acyl-sn-glycerol 3-phosphate (lysophosphatidic acid or LPA). Third, the enzyme 1-acyl-sn-glycerol-3-phosphate acyltransferase converts LPA into phosphatidic acid (PA or 1,2-diacyl-sn-glycerol 3-phosphate) by esterifying an acyl-group to the sn-2 position of the glycerol backbone. PA is then transferred to the inner mitochondrial membrane to continue cardiolipin synthesis. Fourth, magnesium-dependent phosphatidate cytidylyltransferase catalyzes the conversion of PA into CDP-diacylglycerol. Fifth, CDP-diacylglycerol--glycerol-3-phosphate 3-phosphatidyltransferase synthesizes phosphatidylglycerophosphate (PGP). Sixth, phosphatidylglycerophosphatase and protein-tyrosine phosphatase dephosphorylates PGP to form phosphatidylglycerol (PG). Last, cardiolipin synthase catalyzes the synthesis of cardiolipin by transferring a phosphatidyl group from a second CDP-diacylglycerol to PG. It requires a divalent metal cation cofactor.

## References
PMID 16678169, PMID 21173190, PMID 22409430, PMID 16460752, PMID 24549054, PMID 7772607, PMID 14702039, PMID 17974005